Squalene and cholesterol synthesis in Yersinia enterocolitica subsp palearctica 647 5307
Subsystem of AGORA2 Yersinia enterocolitica subsp palearctica 647 5307, a genome-scale metabolic model of Yersinia enterocolitica subsp palearctica 647 5307, version 2.01. It holds 3 reactions and 6 genes.

1. Diphosphomevalonate Decarboxylase, Cytosol
   (R)-5-Diphosphomevalonate + ATP => ADP + Carbon dioxide + Isopentenyl diphosphate + hydrogenphosphate  (cytosol)
   Genes: WP_005166079.1
   MetaNetX MNXR68753

2. (2E,6E)-farnesyl-diphosphate diphosphate-lyase(alpha-farnesene-forming)
   Farnesyl diphosphate <=> alpha-Farnesene + Diphosphate  (cytosol)
   Genes: WP_005158591.1 or YEPA_RS03140

3. Mevalonate Kinase (ATP) Cytosol
   ATP + (R)-mevalonate => (R)-5-phosphonatomevalonate(3-) + ADP + proton  (cytosol)
   Genes: WP_005160566.1 or YEPA_RS08645 or WP_005165286.1
   MetaNetX MNXR3507